One subsystem of 1174_or_mb1_mdr_rdr_dp_mb2_lib_bz_fix (JorgeAEP/JorgeEspejel_MasterThesis), a genome-scale metabolic model of an organism or community that the file does not name: 3 reactions and 3 genes.
The model file names no subsystems; reactions are grouped by the subsystem or pathway that their identifiers have in BiGG, VMH, KEGG or MetaCyc, so a group may be only a fragment of its pathway.

- H2O + (S)-Methylmalonate semialdehyde + NAD+ <-> 2 H+ + Methylmalonate + NADH in the cytosol. ALDH_1, no gene assigned.
- Glutaryl-CoA mitochondria <-> Crotonoyl-CoA + H+ + CO2 in the cytosol. GCDH, encoded by CMLODL_01451.
- 2 Oxoadipate + Lipoamide + H+ -> S-Glutaryldihydrolipoamide + CO2 in the cytosol. OGDE1, encoded by CMLODL_02989 or CMLODL_02988.

Genes: CMLODL_01451, CMLODL_02989, CMLODL_02988

Subsystem: Lysine degradation